NT5040 (franciscozorrilla/melanie_screen_GEMs): Glycine, serine and threonine metabolism
Organism: an organism or community that the file does not name
3 reactions.
The model file names no subsystems; reactions are grouped by the subsystem or pathway that their identifiers have in BiGG, VMH, KEGG or MetaCyc, so a group may be only a fragment of its pathway.

1. Betaine-aldehyde dehydrogenase, EC 1.2.1.8
   Betaine aldehyde + H2O + NAD+ => Glycine betaine + 2 H+ + NADH  (cytosol)

2. Betaine-homocysteine S-methyltransferase, EC 2.1.1.5
   Glycine betaine + L-Homocysteine => L-Methionine + N,N-Dimethylglycine  (cytosol)

3. DMGDH
   FAD + H2O + N,N-Dimethylglycine <=> FADH2 + Formaldehyde + Sarcosine  (cytosol)